Cardiolipin Biosynthesis CL(18:1(9Z)/18:4(6Z,9Z,12Z,15Z)/22:6(4Z,7Z,10Z,13Z,16Z,19Z)/18:0) (PW298196)

Organism: Mus musculus
Category: Metabolic
Propagated by homology from PW216823

Reactions among these elements:
1. Dihydroxyacetone phosphate + NADH => Glycerol 3-phosphate + NAD; catalysed by Glycerol-3-phosphate dehydrogenase [NAD(+)], cytoplasmic (Gpd1)
2. Oleoyl-CoA + Glycerol 3-phosphate => Coenzyme A + LysoPA(18:1(9Z)/0:0); catalysed by Glycerol-3-phosphate acyltransferase (Gpam), glycerol-3-phosphate acyltransferase
3. LysoPA(18:1(9Z)/0:0) + Stearidonoyl-CoA => Coenzyme A + PA(18:1(9Z)/18:4(6Z,9Z,12Z,15Z)); catalysed by 1-Acyl-sn-glycerol-3-phosphate acyltransferase epsilon

Proteins:
Glycerol-3-phosphate dehydrogenase [NAD(+)], cytoplasmic (Gpd1, P13707); Glycerol-3-phosphate dehydrogenase [NAD(+)], cytoplasmic (Gpd1, Q5DTS5); 1-Acyl-sn-glycerol-3-phosphate acyltransferase epsilon (Agpat5, Q9D1E8); 1-acyl-sn-glycerol-3-phosphate acyltransferase epsilon (Agpat5, Q8CGN6); Phosphatidate cytidylyltransferase 2 (Cds2, Q99L43); Phosphatidate cytidylyltransferase 2 (Cds2, Q6NSU1); CDP-diacylglycerol--glycerol-3-phosphate 3-phosphatidyltransferase, mitochondrial (Pgs1, Q8BHF7); CDP-diacylglycerol--glycerol-3-phosphate 3-phosphatidyltransferase, mitochondrial (Pgs1, Q8R4R7); Phosphatidylglycerophosphatase and protein-tyrosine phosphatase 1 (Ptpmt1, Q66GT5); Phosphatidylglycerophosphatase and protein-tyrosine phosphatase 1 (Ptpmt1, Q9D622); Glycerol-3-phosphate acyltransferase; Cardiolipin synthase

Genes in the diagram:
Gpam, Crls1

Metabolites:
CDP-DG(22:6(4Z,7Z,10Z,13Z,16Z,19Z)/18:0); Coenzyme A; Cytidine monophosphate; Cytidine triphosphate; Dihydroxyacetone phosphate; Glycerol 3-phosphate; Hydrogen Ion; LysoPA(18:1(9Z)/0:0); NAD; NADH; Oleoyl-CoA; PA(18:1(9Z)/18:4(6Z,9Z,12Z,15Z)); PG(16:0/16:0); Phosphate; Pyrophosphate; Stearidonoyl-CoA; Water

Summary:
Cardiolipin (CL) is an important component of the inner mitochondrial membrane where it constitutes about 20% of the total lipid composition. It is essential for the optimal function of numerous enzymes that are involved in mitochondrial energy metabolism (Wikipedia). Cardiolipin biosynthesis occurs mainly in the mitochondria, but there also exists an alternative synthesis route for CDP-diacylglycerol that takes place in the endoplasmic reticulum. This second route may supplement this pathway. All membrane-localized enzymes are coloured dark green in the image. First, dihydroxyacetone phosphate (or glycerone phosphate) from glycolysis is used by the cytosolic enzyme glycerol-3-phosphate dehydrogenase [NAD(+)] to synthesize sn-glycerol 3-phosphate. Second, the mitochondrial outer membrane enzyme glycerol-3-phosphate acyltransferase esterifies an acyl-group to the sn-1 position of sn-glycerol 3-phosphate to form 1-acyl-sn-glycerol 3-phosphate (lysophosphatidic acid or LPA). Third, the enzyme 1-acyl-sn-glycerol-3-phosphate acyltransferase converts LPA into phosphatidic acid (PA or 1,2-diacyl-sn-glycerol 3-phosphate) by esterifying an acyl-group to the sn-2 position of the glycerol backbone. PA is then transferred to the inner mitochondrial membrane to continue cardiolipin synthesis. Fourth, magnesium-dependent phosphatidate cytidylyltransferase catalyzes the conversion of PA into CDP-diacylglycerol. Fifth, CDP-diacylglycerol--glycerol-3-phosphate 3-phosphatidyltransferase synthesizes phosphatidylglycerophosphate (PGP). Sixth, phosphatidylglycerophosphatase and protein-tyrosine phosphatase dephosphorylates PGP to form phosphatidylglycerol (PG). Last, cardiolipin synthase catalyzes the synthesis of cardiolipin by transferring a phosphatidyl group from a second CDP-diacylglycerol to PG. It requires a divalent metal cation cofactor.